Lipopolysaccharide biosynthesis in Escherichia coli CB7326
Subsystem of AGORA2 Escherichia coli CB7326, a genome-scale metabolic model of Escherichia coli CB7326, version 2.01. It holds 30 reactions and 34 genes.

- D-Arabinose 5-phosphate + Water + Phosphoenolpyruvate <-> 3-Deoxy-D-manno-octulosonate 8-phosphate + hydrogenphosphate in the cytosol. 3-deoxy-D-manno-octulosonic-acid 8-phosphate synthease, reversible (EC 2.5.1.55), encoded by ECCB7326_RS08615.
- Water + 3-Deoxy-D-manno-octulosonate 8-phosphate -> 3-Deoxy-D-manno-2-octulosonate + hydrogenphosphate in the cytosol. 3-deoxy-manno-octulosonate-8-phosphatase (EC 3.1.3.45), encoded by ECCB7326_RS20995.
- CTP + 3-Deoxy-D-manno-2-octulosonate -> CMP-3-deoxy-D-manno-octulosonate + Diphosphate in the cytosol. 3-deoxy-manno-octulosonate cytidylyltransferase (EC 2.7.7.38), encoded by (ECCB7326_RS05335 or WP_000011613.1) or (WP_000922446.1 or ECCB7326_RS10230 or WP_000890958.1 or ECCB7326_RS00790).
- CMP-3-deoxy-D-manno-octulosonate + KDO-lipid IV(A) <-> CMP + proton + KDO(2)-lipid IV(A) in the cytosol. 3-deoxy-D-manno-octulosonic acid transferase (EC 2.4.99.13), no gene assigned.
- Dodecanoyl-ACP (n-C12:0ACP) + KDO(2)-lipid IV(A) -> acyl carrier protein + KDO(2)-lipid IV(A) with laurate in the cytosol. Endotoxin Synthesis (lauroyl transferase) (EC 2.3.1.-), encoded by ECCB7326_RS16760 or ECCB7326_RS28140 or ECCB7326_RS12850 or ECCB7326_RS07120.
- KDO(2)-lipid IV(A) with laurate + Myristoyl-ACP (n-C14:0ACP) -> acyl carrier protein + KDO(2)-lipid (A) in the cytosol. Endotoxin Synthesis (myristoyl transferase) (EC 2.3.1.-), no gene assigned.
- ADP-L-glycero-D-manno-heptose + KDO(2)-lipid (A) -> ADP + proton + heptosyl-kdo2-lipidA in the cytosol. heptosyltransferase I (LPS core synthesis) (EC 2.4.1.-), encoded by ECCB7326_RS23235.
- ADP-L-glycero-D-manno-heptose + heptosyl-kdo2-lipidA -> ADP + proton + heptosyl-heptosyl-kdo2-lipidA in the cytosol. heptosyltransferase II (LPS core synthesis) (EC 2.4.1.-), encoded by ECCB7326_RS23230.
- ATP + heptosyl-heptosyl-kdo2-lipidA -> ADP + proton + phospho-heptosyl-heptosyl-kdo2-lipidA in the cytosol. LPS heptose kinase I (LPS core synthesis) (EC 2.7.1.166), encoded by ECCB7326_RS23270.
- ADP-L-glycero-D-manno-heptose + phospho-heptosyl-heptosyl-kdo2-lipidA -> ADP + proton + heptosyl-phospho-heptosyl-heptosyl-kdo2-lipidA in the cytosol. heptosyltransferase III (LPS core synthesis) (EC 2.4.1.-), encoded by ECCB7326_RS23280.
- ATP + heptosyl-phospho-heptosyl-heptosyl-kdo2-lipidA -> ADP + proton + phospho-heptosyl-phospho-heptosyl-heptosyl-kdo2-lipidA in the cytosol. LPS heptose kinase II (LPS core synthesis) (EC 2.7.1.167), encoded by ECCB7326_RS23255.
- CMP-3-deoxy-D-manno-octulosonate + phospho-heptosyl-phospho-heptosyl-heptosyl-kdo2-lipidA -> CMP + proton + kdo-phospho-heptosyl-phospho-heptosyl-heptosyl-kdo2-lipidA in the cytosol. 3-deoxy-D-manno-octulosonic acid transferase III (LPS core biosynthesis) (EC 2.4.99.12), no gene assigned.
- dTDP-L-rhamnose + kdo-phospho-heptosyl-phospho-heptosyl-heptosyl-kdo2-lipidA -> dTDP + proton + inner core oligosaccharide lipid A (E coli) in the cytosol. rhamnosyltransferase I (LPS core biosynthesis) (EC 2.4.1.-), no gene assigned.
- inner core oligosaccharide lipid A (E coli) + UDPglucose -> glucosyl-inner core oligosaccharide lipid A + proton + UDP in the cytosol. glucosyltransferase I (LPS core synthesis) (EC 2.4.1.-), encoded by ECCB7326_RS23275.
- glucosyl-inner core oligosaccharide lipid A + UDPglucose -> galactosyl-glucosyl-inner core oligosaccharide lipid A + proton + UDP in the cytosol. galactosyltransferase I (LPS core synthesis) (EC 2.4.1.-), no gene assigned.
- galactosyl-glucosyl-inner core oligosaccharide lipid A + UDPglucose -> glucosyl-galactosyl-glucosyl-inner core oligosaccharide lipid A + proton + UDP in the cytosol. glucosyltransferase II (LPS core synthesis) (EC 2.4.1.-), encoded by ECCB7326_RS23260.
- glucosyl-galactosyl-glucosyl-inner core oligosaccharide lipid A + UDPglucose -> glucosyl-glucosyl-galactosyl-glucosyl-inner core oligosaccharide lipid A + proton + UDP in the cytosol. glucosyltransferase III (LPS core synthesis) (EC 2.4.1.-), no gene assigned.
- ADP-L-glycero-D-manno-heptose + glucosyl-glucosyl-galactosyl-glucosyl-inner core oligosaccharide lipid A -> ADP + core oligosaccharide lipid A + proton in the cytosol. heptosyltransferase IV (LPS core synthesis) (EC 2.4.1.56), encoded by ECCB7326_RS23245.
- CMP-3-deoxy-D-manno-octulosonate + 2,3,23-Tetrakis(beta-hydroxymyristoyl)-D-glucosaminyl-1,6-beta-D-glucosamine 1,4-bisphosphate -> CMP + proton + KDO-lipid IV(A) in the cytosol. 3-deoxy-D-manno-octulosonic acid transferase (EC 2.4.99.12), no gene assigned.
- Sedoheptulose 7-phosphate <-> D-Glycero-D-manno-heptose 7-phosphate in the cytosol. sedoheptulose 7-phosphate isomerase (reversible) (EC 5.3.1.-), no gene assigned.
- ATP + D-Glycero-D-manno-heptose 7-phosphate -> ADP + D-Glycero-D-manno-heptose 1,7-bisphosphate + proton in the cytosol. D-glycero-D-manno-heptose 7-phosphate kinase (EC 2.7.1.167, 2.7.7.70), no gene assigned.
- D-Glycero-D-manno-heptose 1,7-bisphosphate + Water -> D-Glycero-D-manno-heptose 1-phosphate + hydrogenphosphate in the cytosol. D-glycero-D-manno-heptose 1,7-bisphosphate phosphatase (EC 3.1.3.82, 3.1.3.83), encoded by ECCB7326_RS00920 or WP_001302045.1.
- ATP + D-Glycero-D-manno-heptose 1-phosphate + proton -> ADP-D-glycero-D-manno-heptose + Diphosphate in the cytosol. D-glycero-D-manno-hepose 1-phosphate adenyltransferase (EC 2.7.1.167, 2.7.7.70), no gene assigned.
- ADP-D-glycero-D-manno-heptose -> ADP-L-glycero-D-manno-heptose in the cytosol. ADP-D-glycero-D-manno-heptose epimerase (EC 5.1.3.20), encoded by ECCB7326_RS23225 or (WP_001301833.1 or WP_010917885.1).
- dTDP-4-dehydro-6-deoxy-L-mannose(2-) + proton + Nicotinamide adenine dinucleotide phosphate - reduced <-> dTDP-L-rhamnose + Nicotinamide adenine dinucleotide phosphate in the cytosol. dTDP-4-dehydrorhamnose reductase, reversible (EC 1.1.1.133), no gene assigned.
- Water + UDP-3-O-(3-hydroxytetradecanoyl)-N-acetylglucosamine -> Acetate + UDP-3-O-(3-hydroxytetradecanoyl)-D-glucosamine in the cytosol. UDP-3-O-acetylglucosamine deacetylase (EC 3.5.1.108), encoded by WP_000595482.1 or ECCB7326_RS00400.
- (R)-3-Hydroxytetradecanoyl-[acyl-carrier protein] + UDP-3-O-(3-hydroxytetradecanoyl)-D-glucosamine -> acyl carrier protein + proton + UDP-2,3-bis(3-hydroxytetradecanoyl)glucosamine in the cytosol. UDP-3-O-(3-hydroxymyristoyl)glucosamine acyltransferase (EC 2.3.1.191), encoded by ECCB7326_RS00810.
- 2,3-Bis(3-hydroxytetradecanoyl)-beta-D-glucosaminyl 1-phosphate + UDP-2,3-bis(3-hydroxytetradecanoyl)glucosamine -> proton + Lipid A Disaccharide + UDP in the cytosol. Lipid A disaccaride synthase (EC 2.4.1.182), encoded by WP_000139661.1 or ECCB7326_RS00825.
- ATP + Lipid A Disaccharide -> ADP + proton + 2,3,23-Tetrakis(beta-hydroxymyristoyl)-D-glucosaminyl-1,6-beta-D-glucosamine 1,4-bisphosphate in the cytosol. Tetraacyldisaccharide 4kinase (EC 2.7.1.130), encoded by WP_000570541.1 or ECCB7326_RS05320.
- Water + UDP-2,3-bis(3-hydroxytetradecanoyl)glucosamine -> 2 proton + 2,3-Bis(3-hydroxytetradecanoyl)-beta-D-glucosaminyl 1-phosphate + UMP in the cytosol. UDP-sugar hydrolase (EC 3.6.1.45), encoded by WP_000212240.1 or ECCB7326_RS02955.